Transport, Inner Membrane in an organism or community that the file does not name (part 3 of 3)
Subsystem of SRR9220490.asm1 (Gibbons-Lab/2021_microbiome_course_data), a genome-scale metabolic model of an organism or community that the file does not name. It holds 406 reactions and 334 genes.
The model file names no subsystems; reactions are grouped by the subsystem or pathway that their identifiers have in BiGG, VMH, KEGG or MetaCyc, so a group may be only a fragment of its pathway.

268. Pantothenate sodium symporter (periplasm)
   Sodium [periplasm] + (R)-Pantothenate [periplasm] => Sodium [cytosol] + (R)-Pantothenate [cytosol]
   Genes: k141_154_276

269. H+/Propionate symporter (periplasm)
   H+ [periplasm] + Propionate (n-C3:0) [periplasm] => H+ [cytosol] + Propionate (n-C3:0) [cytosol]
   Genes: k141_159_71

270. Na+/Propionate symporter (periplasm)
   Sodium [periplasm] + Propionate (n-C3:0) [periplasm] => Sodium [cytosol] + Propionate (n-C3:0) [cytosol]
   Genes: k141_159_71 or k141_38_29

271. 3-phenylpropionate transport via proton symport, reversible (periplasm)
   H+ [periplasm] + Phenylpropanoate [periplasm] => H+ [cytosol] + Phenylpropanoate [cytosol]
   Genes: k141_97_260

272. L-Prolinylglycine (Pro-Gly) transport via ABC system (periplasm)
   ATP [cytosol] + H2O [cytosol] + L-Prolinylglycine [periplasm] => ADP [cytosol] + H+ [cytosol] + Phosphate [cytosol] + L-Prolinylglycine [cytosol]
   Genes: k141_142_51 and k141_142_52 and k141_142_53 and k141_142_54 and k141_142_55

273. L-proline transport via ABC system (periplasm)
   ATP [cytosol] + H2O [cytosol] + L-Proline [periplasm] => ADP [cytosol] + H+ [cytosol] + Phosphate [cytosol] + L-Proline [cytosol]
   Genes: k141_45_23 or (k141_126_75 and k141_126_76) or (k141_45_23 and k141_45_24 and k141_45_25) or (k141_125_117 and k141_125_118 and k141_125_119 and k141_83_43) or (k141_154_286 and k141_154_287 and k141_154_288 and k141_154_289)

274. L-proline reversible transport via proton symport (periplasm)
   H+ [periplasm] + L-Proline [periplasm] => H+ [cytosol] + L-Proline [cytosol]
   Genes: k141_118_10 or k141_159_32

275. Na+/Proline-L symporter (periplasm)
   Sodium [periplasm] + L-Proline [periplasm] => Sodium [cytosol] + L-Proline [cytosol]
   Genes: k141_38_29

276. Pseudouridine transport via permease
   Pseudouridine [periplasm] => Pseudouridine [cytosol]
   Genes: k141_126_116

277. Putrescine transport via ABC system (periplasm), EC 3.6.3.31
   ATP [cytosol] + H2O [cytosol] + Putrescine [periplasm] => ADP [cytosol] + H+ [cytosol] + Phosphate [cytosol] + Putrescine [cytosol]
   Genes: k141_164_33 or (k141_13_26 and k141_94_76) or (k141_164_32 and k141_164_33) or (k141_164_32 and k141_164_33 and k141_164_35) or (k141_13_26 and k141_13_27 and k141_13_28 and k141_13_29) or (k141_164_32 and k141_164_33 and k141_164_34 and k141_164_35) or (k141_94_75 and k141_94_76 and k141_94_77 and k141_94_78)

278. Putrescine/ornithine antiporter (periplasm)
   Ornithine [cytosol] + Putrescine [periplasm] <=> Ornithine [periplasm] + Putrescine [cytosol]
   Genes: k141_166_112

279. Arginine/ornithine antiporter (periplasm)
   L-Arginine [periplasm] + Ornithine [cytosol] <=> L-Arginine [cytosol] + Ornithine [periplasm]
   Genes: k141_106_111

280. Arginine/agmatine antiport (periplasm)
   Agmatine [cytosol] + L-Arginine [periplasm] <=> Agmatine [periplasm] + L-Arginine [cytosol]
   Genes: k141_159_27

281. L-arginine transport out via proton antiport (cytoplasm to periplasm)
   L-Arginine [cytosol] + H+ [periplasm] => L-Arginine [periplasm] + H+ [cytosol]
   Genes: k141_51_84

282. L-arginine transport via ABC system (periplasm), EC 3.6.3.21
   L-Arginine [periplasm] + ATP [cytosol] + H2O [cytosol] => ADP [cytosol] + L-Arginine [cytosol] + H+ [cytosol] + Phosphate [cytosol]
   Genes: (k141_68_15 and k141_97_54) or (k141_97_54 and k141_97_55 and k141_97_56) or (k141_154_286 and k141_154_287 and k141_154_288 and k141_154_289) or (k141_94_68 and k141_94_69 and k141_94_70 and k141_94_71) or (k141_97_54 and k141_97_55 and k141_97_56 and k141_97_58) or (k141_94_68 and k141_94_69 and k141_94_70 and k141_94_71 and k141_94_72)

283. L lysine transport in via proton symport  periplasm
   L-Arginine [periplasm] + H+ [periplasm] => L-Arginine [cytosol] + H+ [cytosol]
   Genes: k141_126_108

284. Ornithine transport via ABC system (periplasm), EC 3.6.3.21
   ATP [cytosol] + H2O [cytosol] + Ornithine [periplasm] => ADP [cytosol] + H+ [cytosol] + Ornithine [cytosol] + Phosphate [cytosol]
   Genes: (k141_97_54 and k141_97_55 and k141_97_56) or (k141_94_72 and k141_97_54 and k141_97_55 and k141_97_56) or (k141_97_54 and k141_97_55 and k141_97_56 and k141_97_58)

285. Putrescine transport in via proton symport
   H+ [periplasm] + Putrescine [periplasm] => H+ [cytosol] + Putrescine [cytosol]
   Genes: k141_136_41 or k141_166_112 or k141_68_114

286. Pyridoxamine import
   Pyridoxamine [periplasm] => Pyridoxamine [cytosol]

287. Pyridoxine import
   Pyridoxine [periplasm] => Pyridoxine [cytosol]

288. Pyridoxal import
   Pyridoxal [periplasm] => Pyridoxal [cytosol]

289. Pyruvate reversible transport via proton symport (periplasm)
   H+ [periplasm] + Pyruvate [periplasm] => H+ [cytosol] + Pyruvate [cytosol]
   Genes: k141_159_71

290. Pyruvate transport via sodium symport
   Sodium [periplasm] + Pyruvate [periplasm] => Sodium [cytosol] + Pyruvate [cytosol]
   Genes: k141_159_71

291. P methyltoluene passive diffusion
   P-methyltoluene [periplasm] => P-methyltoluene [cytosol]

292. Quinateproton symport transport
   H+ [periplasm] + Quinate [periplasm] => H+ [cytosol] + Quinate [cytosol]
   Genes: k141_106_137

293. D-ribose transport via ABC system (periplasm), EC 3.6.3.17
   ATP [cytosol] + H2O [cytosol] + D-Ribose [periplasm] => ADP [cytosol] + H+ [cytosol] + Phosphate [cytosol] + D-Ribose [cytosol]
   Genes: k141_126_101 or (k141_0_90 and k141_0_91 and k141_0_92) or (k141_0_90 and k141_0_92 and k141_0_93) or (k141_104_87 and k141_104_88 and k141_104_89) or (k141_104_89 and k141_104_90 and k141_126_101) or (k141_104_89 and k141_104_90 and k141_162_6) or (k141_0_90 and k141_0_91 and k141_0_92 and k141_0_93) or (k141_104_87 and k141_104_88 and k141_104_89 and k141_104_90)

294. L-rhamnose transport via proton symport (periplasm)
   H+ [periplasm] + L-Rhamnose [periplasm] => H+ [cytosol] + L-Rhamnose [cytosol]
   Genes: k141_101_59

295. Salmochelin S4 transport via ABC system periplasm
   ATP [cytosol] + H2O [cytosol] + Salmochelin-S4 [cytosol] => ADP [cytosol] + H+ [cytosol] + Phosphate [cytosol] + Salmochelin-S4 [periplasm]
   Genes: k141_118_61 or k141_94_20

296. Salmochelin SX facilitated transport periplasm
   Salmochelin-SX [periplasm] <=> Salmochelin-SX [cytosol]

297. Shikimate transport in via proton symport (periplasm)
   H+ [periplasm] + Shikimate [periplasm] => H+ [cytosol] + Shikimate [cytosol]
   Genes: k141_106_137 or k141_68_69

298. Sulfite transport via ABC system (periplasm)
   ATP [cytosol] + H2O [cytosol] + Sulfite [periplasm] => ADP [cytosol] + H+ [cytosol] + Phosphate [cytosol] + Sulfite [cytosol]
   Genes: k141_101_69 and k141_97_148 and k141_97_149 and k141_97_150

299. Sulfate transport via sodium symport
   Sodium [periplasm] + Sulfate [periplasm] => Sodium [cytosol] + Sulfate [cytosol]
   Genes: k141_97_40

300. Sulfoacetate transport via ABC system (periplasm)
   ATP [cytosol] + H2O [cytosol] + Sulfoacetate [periplasm] => ADP [cytosol] + H+ [cytosol] + Phosphate [cytosol] + Sulfoacetate [cytosol]
   Genes: k141_38_92 or k141_83_6 or (k141_38_92 and k141_38_95) or (k141_38_94 and k141_83_6) or (k141_38_92 and k141_38_94 and k141_38_95) or (k141_83_5 and k141_83_6 and k141_83_7)

301. D-tartrate transport via proton symport (3 H) (periplasm)
   3 H+ [periplasm] + D-tartrate [periplasm] => 3 H+ [cytosol] + D-tartrate [cytosol]
   Genes: k141_159_18

302. Taurine transport via ABC system (periplasm), EC 3.6.3.36
   ATP [cytosol] + H2O [cytosol] + Taurine [periplasm] => ADP [cytosol] + H+ [cytosol] + Phosphate [cytosol] + Taurine [cytosol]
   Genes: k141_83_6 or (k141_38_94 and k141_83_6) or (k141_38_92 and k141_38_94 and k141_38_95) or (k141_83_5 and k141_83_6 and k141_83_7)

303. Thiocyanate transport via diffusion  periplasm to periplasm
   Thiocyanate [periplasm] <=> Thiocyanate [cytosol]
   Genes: none (spontaneous)

304. Thymidine transport in via proton symport (periplasm)
   H+ [periplasm] + Thymidine [periplasm] => H+ [cytosol] + Thymidine [cytosol]
   Genes: k141_157_4 or k141_97_126

305. Thiamine transport via ABC system (periplasm)
   ATP [cytosol] + H2O [cytosol] + Thiamin [periplasm] => ADP [cytosol] + H+ [cytosol] + Phosphate [cytosol] + Thiamin [cytosol]
   Genes: k141_73_70 and k141_73_71 and k141_73_72

306. Thymine transport out via proton antiport  periplasm
   H+ [periplasm] + Thymine [periplasm] => H+ [cytosol] + Thymine [cytosol]
   Genes: k141_122_12

307. Trinitrotoluene transport via diffusion  periplasm to cytosol  irreversible
   2 4 6 Trinitrotoluene [periplasm] => 2 4 6 Trinitrotoluene [cytosol]

308. Toluene transport via diffusion
   Toluene [periplasm] => Toluene [cytosol]

309. Tetracycline transport
   H+ [periplasm] + Tetracycline [periplasm] => H+ [cytosol] + Tetracycline [cytosol]

310. Uric acid transporter
   H+ [periplasm] + Urate [periplasm] => H+ [cytosol] + Urate [cytosol]
   Genes: k141_51_51

311. Uracil transport in via proton symport (periplasm)
   H+ [periplasm] + Uracil [periplasm] => H+ [cytosol] + Uracil [cytosol]
   Genes: k141_132_19 or k141_38_39 or k141_51_51 or k141_97_216

312. Urea transport via facilitate diffusion (periplasm)
   Urea [periplasm] <=> Urea [cytosol]
   Genes: k141_101_79

313. Uridine transport in via proton symport (periplasm)
   H+ [periplasm] + Uridine [periplasm] => H+ [cytosol] + Uridine [cytosol]
   Genes: k141_157_4 or k141_97_126

314. Xanthine transport in via proton symport (periplasm)
   H+ [periplasm] + Xanthine [periplasm] => H+ [cytosol] + Xanthine [cytosol]
   Genes: k141_132_19 or k141_51_46 or k141_51_51 or k141_97_216

315. Xanthosine transport via proton symport (periplasm)
   H+ [periplasm] + Xanthosine [periplasm] => H+ [cytosol] + Xanthosine [cytosol]
   Genes: k141_97_132

316. L-xylulose transport in via proton symport (periplasm)
   H+ [periplasm] + L-Xylulose [periplasm] => H+ [cytosol] + L-Xylulose [cytosol]
   Genes: k141_142_16 and k141_142_17 and k141_142_18

317. D-xylose transport via ABC system (periplasm)
   ATP [cytosol] + H2O [cytosol] + D-Xylose [periplasm] => ADP [cytosol] + H+ [cytosol] + Phosphate [cytosol] + D-Xylose [cytosol]
   Genes: k141_142_28 and k141_142_29 and k141_142_30

318. D-xylose transport in via proton symport (periplasm)
   H+ [periplasm] + D-Xylose [periplasm] => H+ [cytosol] + D-Xylose [cytosol]
   Genes: k141_132_16 or k141_159_107

319. 4-hydroxybenzoate transport out via antiporter
   4-Hydroxybenzoate [cytosol] + H+ [periplasm] => 4-Hydroxybenzoate [periplasm] + H+ [cytosol]
   Genes: k141_154_260 and k141_154_261

320. UHBZ1t LPAREN pp RPAREN
   4-Hydroxybenzoate [periplasm] + H+ [periplasm] => 4-Hydroxybenzoate [cytosol] + H+ [cytosol]
   Genes: k141_126_91

321. Autoinducer-2 ABC transporter
   ATP [cytosol] + H2O [cytosol] + (2R,4S)-2-methyl-2,3,3,4-tetrahydroxytetrahydrofuran [periplasm] => ADP [cytosol] + H+ [cytosol] + (2R,4S)-2-methyl-2,3,3,4-tetrahydroxytetrahydrofuran [cytosol] + Phosphate [cytosol]
   Genes: k141_106_170 and k141_106_171 and k141_106_172 and k141_106_173

322. Quorum signal AI-2 exporter
   (2R,4S)-2-methyl-2,3,3,4-tetrahydroxytetrahydrofuran [cytosol] => (2R,4S)-2-methyl-2,3,3,4-tetrahydroxytetrahydrofuran [periplasm]
   Genes: k141_106_115

323. L-alanine transport via ABC system (periplasm)
   L-Alanine [periplasm] + ATP [cytosol] + H2O [cytosol] => ADP [cytosol] + L-Alanine [cytosol] + H+ [cytosol] + Phosphate [cytosol]
   Genes: (k141_125_117 and k141_125_118 and k141_125_119 and k141_83_43) or (k141_125_117 and k141_125_118 and k141_125_119 and k141_125_120 and k141_125_121) or (k141_125_117 and k141_125_118 and k141_125_119 and k141_125_120 and k141_125_123)

324. L-alanine export via facilited diffusion
   L-Alanine [cytosol] => L-Alanine [periplasm]
   Genes: k141_45_16

325. L-alanine transport in via proton symport (periplasm)
   L-Alanine [periplasm] + H+ [periplasm] => L-Alanine [cytosol] + H+ [cytosol]
   Genes: k141_0_72 or k141_120_31 or k141_159_10

326. L-alanine transport in via sodium symport (periplasm)
   L-Alanine [periplasm] + Sodium [periplasm] => L-Alanine [cytosol] + Sodium [cytosol]
   Genes: k141_73_129

327. L-arabinose transport via ABC system (periplasm), EC 3.6.3.17
   L-Arabinose [periplasm] + ATP [cytosol] + H2O [cytosol] => ADP [cytosol] + L-Arabinose [cytosol] + H+ [cytosol] + Phosphate [cytosol]
   Genes: k141_179_1 and k141_179_2 and k141_68_1

328. L-arabinose transport via proton antiport (periplasm)
   L-Arabinose [cytosol] + H+ [periplasm] => L-Arabinose [periplasm] + H+ [cytosol]
   Genes: k141_106_158

329. L-arabinose transport via proton symport (periplasm)
   L-Arabinose [periplasm] + H+ [periplasm] => L-Arabinose [cytosol] + H+ [cytosol]
   Genes: k141_45_181

330. Lysine/Cadaverine antiporter (periplasm)
   1,5-Diaminopentane [cytosol] + H+ [periplasm] + L-Lysine [periplasm] => 1,5-Diaminopentane [periplasm] + H+ [cytosol] + L-Lysine [cytosol]
   Genes: k141_159_8

331. L-lysine transport out via proton antiport (cytoplasm to periplasm)
   H+ [periplasm] + L-Lysine [cytosol] => H+ [cytosol] + L-Lysine [periplasm]
   Genes: k141_51_84 or k141_94_57

332. L-lysine transport via ABC system (periplasm), EC 3.6.3.21
   ATP [cytosol] + H2O [cytosol] + L-Lysine [periplasm] => ADP [cytosol] + H+ [cytosol] + L-Lysine [cytosol] + Phosphate [cytosol]
   Genes: (k141_68_15 and k141_97_54) or (k141_97_54 and k141_97_55 and k141_97_56) or (k141_154_289 and k141_94_71 and k141_97_56 and k141_97_58) or (k141_94_72 and k141_97_54 and k141_97_55 and k141_97_56) or (k141_97_54 and k141_97_55 and k141_97_56 and k141_97_58)

333. L-lysine transport in via proton symport (periplasm)
   H+ [periplasm] + L-Lysine [periplasm] => H+ [cytosol] + L-Lysine [cytosol]
   Genes: k141_126_108

334. Cadmium (Cd+2) transport out via proton antiport (periplasm)
   Cadmium [cytosol] + H+ [periplasm] + Potassium [periplasm] => Cadmium [periplasm] + H+ [cytosol] + Potassium [cytosol]
   Genes: k141_166_17 or k141_82_3 or (k141_101_66 and k141_166_17)

335. Ammonium transport out via K+ antiport (periplasm)
   Potassium [cytosol] + Ammonium [periplasm] => Potassium [periplasm] + Ammonium [cytosol]
   Genes: k141_118_64

336. Cobalt transport out via proton antiporter (periplasm)
   Co2+ [cytosol] + H+ [periplasm] + Potassium [periplasm] => Co2+ [periplasm] + H+ [cytosol] + Potassium [cytosol]
   Genes: k141_166_17 or k141_82_3 or (k141_101_66 and k141_166_17)

337. Iron(II) transport out via antiport (periplasm)
   Fe2+ [cytosol] + H+ [periplasm] + Potassium [periplasm] => Fe2+ [periplasm] + H+ [cytosol] + Potassium [cytosol]
   Genes: k141_166_17 or (k141_101_66 and k141_166_17)

338. Iron (II) transport via ABC system (GTP) (periplasm)
   Fe2+ [periplasm] + GTP [cytosol] + H2O [cytosol] => Fe2+ [cytosol] + GDP [cytosol] + H+ [cytosol] + Phosphate [cytosol]
   Genes: k141_125_66

339. H+/K+ gastric/non-gastric P-ATPase and ABC ATPase (periplasm), EC 3.6.3.10, 3.6.3.12
   ATP [cytosol] + H2O [cytosol] + Potassium [periplasm] => ADP [cytosol] + H+ [periplasm] + Potassium [cytosol] + Phosphate [cytosol]
   Genes: k141_166_117 and k141_166_118 and k141_166_119

340. Nickel transport out via antiport (periplasm)
   H+ [periplasm] + Potassium [periplasm] + Nickel [cytosol] => H+ [cytosol] + Potassium [cytosol] + Nickel [periplasm]
   Genes: k141_166_17 or k141_82_3 or (k141_101_66 and k141_166_17)

341. Zinc transport out via antiport (periplasm)
   H+ [periplasm] + Potassium [periplasm] + Zinc [cytosol] => H+ [cytosol] + Potassium [cytosol] + Zinc [periplasm]
   Genes: k141_166_17 or k141_82_3 or (k141_101_66 and k141_166_17)

342. Choline transport via ABC system (periplasm)
   ATP [cytosol] + Choline [periplasm] + H2O [cytosol] => ADP [cytosol] + Choline [cytosol] + H+ [cytosol] + Phosphate [cytosol]
   Genes: (k141_126_75 and k141_126_76) or (k141_45_23 and k141_45_24) or (k141_126_75 and k141_126_76 and k141_126_77) or (k141_126_75 and k141_126_76 and k141_126_77 and k141_126_78)

343. Choline transport via proton antiport (periplasm)
   Choline [cytosol] + H+ [periplasm] => Choline [periplasm] + H+ [cytosol]
   Genes: k141_95_14

344. Choline transport via proton symport (periplasm)
   Choline [periplasm] + H+ [periplasm] => Choline [cytosol] + H+ [cytosol]
   Genes: k141_179_100 or k141_83_57

345. Choline  sodium cotransport
   Choline [periplasm] + Sodium [periplasm] => Choline [cytosol] + Sodium [cytosol]
   Genes: k141_83_57

346. D-carnitine transport via ABC system (periplasm)
   ATP [cytosol] + D-Carnitine [periplasm] + H2O [cytosol] => ADP [cytosol] + D-Carnitine [cytosol] + H+ [cytosol] + Phosphate [cytosol]
   Genes: k141_45_23 and k141_45_24 and k141_45_25

347. L-carnitine/D-carnitine antiporter (periplasm)
   D-Carnitine [cytosol] + L-Carnitine [periplasm] => D-Carnitine [periplasm] + L-Carnitine [cytosol]
   Genes: k141_73_96

348. D-carnitine outward transport (H+ antiport)
   D-Carnitine [periplasm] + H+ [periplasm] => D-Carnitine [cytosol] + H+ [cytosol]
   Genes: k141_159_32

349. Chromate transport via ABC system (periplasm)
   ATP [cytosol] + Chromate [periplasm] + H2O [cytosol] => ADP [cytosol] + Chromate [cytosol] + H+ [cytosol] + Phosphate [cytosol]
   Genes: k141_101_69 and k141_97_148 and k141_97_149 and k141_97_150

350. Chromate transport out via proton antiport (cytoplasm to periplasm)
   Chromate [cytosol] + H+ [periplasm] => Chromate [periplasm] + H+ [cytosol]

351. L-cysteine export via ABC system (cytoplasm to periplasm), EC 3.6.3.21
   ATP [cytosol] + L-Cysteine [cytosol] + H2O [cytosol] => ADP [cytosol] + L-Cysteine [periplasm] + H+ [cytosol] + Phosphate [cytosol]
   Genes: k141_94_45 and k141_94_46

352. L-cysteine uptake via ABC system (periplasm), EC 3.6.3.21
   ATP [cytosol] + L-Cysteine [periplasm] + H2O [cytosol] => ADP [cytosol] + L-Cysteine [cytosol] + H+ [cytosol] + Phosphate [cytosol]
   Genes: k141_68_14 and k141_68_15 and k141_68_17

353. L-cysteine export via facilitated transport
   L-Cysteine [cytosol] => L-Cysteine [periplasm]
   Genes: k141_106_147 or k141_162_37

354. D-arabinose transport via ABC system (periplasm)
   D Arabinose [periplasm] + ATP [cytosol] + H2O [cytosol] => ADP [cytosol] + D Arabinose [cytosol] + H+ [cytosol] + Phosphate [cytosol]
   Genes: k141_179_1 and k141_179_2 and k141_68_1

355. D-arabinose transport via proton antiport (periplasm)
   D Arabinose [cytosol] + H+ [periplasm] => D Arabinose [periplasm] + H+ [cytosol]
   Genes: k141_106_158

356. D-arabinose transport via proton symport (periplasm)
   D Arabinose [periplasm] + H+ [periplasm] => D Arabinose [cytosol] + H+ [cytosol]
   Genes: k141_45_181

357. Formate transport via proton symport (uptake only, periplasm)
   Formate [periplasm] + H+ [periplasm] => Formate [cytosol] + H+ [cytosol]
   Genes: k141_94_30 or k141_97_211 or k141_97_94

358. Formate transport via diffusion (cytoplasm to periplasm)
   Formate [cytosol] => Formate [periplasm]
   Genes: k141_94_30 or k141_97_211

359. Oxalate:Formate antiporter (periplasm)
   Formate [cytosol] + Oxalate [periplasm] <=> Formate [periplasm] + Oxalate [cytosol]
   Genes: k141_142_49

360. Glycine betaine transport via ABC system (periplasm)
   ATP [cytosol] + Glycine betaine [periplasm] + H2O [cytosol] => ADP [cytosol] + Glycine betaine [cytosol] + H+ [cytosol] + Phosphate [cytosol]
   Genes: (k141_126_75 and k141_126_76) or (k141_45_23 and k141_45_24) or (k141_126_75 and k141_126_76 and k141_126_77) or (k141_45_23 and k141_45_24 and k141_45_25) or (k141_126_75 and k141_126_76 and k141_126_77 and k141_126_78)

361. Glycine betaine transport via proton antiport (periplasm)
   Glycine betaine [cytosol] + H+ [periplasm] => Glycine betaine [periplasm] + H+ [cytosol]
   Genes: k141_95_14

362. Glycine betaine transport via proton symport (periplasm)
   Glycine betaine [periplasm] + H+ [periplasm] => Glycine betaine [cytosol] + H+ [cytosol]
   Genes: k141_159_32 or k141_179_100

363. Betaine transport  sodium symport
   Glycine betaine [periplasm] + Sodium [periplasm] => Glycine betaine [cytosol] + Sodium [cytosol]
   Genes: k141_83_57

364. Glycine transport in via proton symport (periplasm)
   Glycine [periplasm] + H+ [periplasm] => Glycine [cytosol] + H+ [cytosol]
   Genes: k141_0_72 or k141_120_31 or k141_179_100

365. Glycine transport via facillitated diffusion
   Glycine [cytosol] <=> Glycine [periplasm]
   Genes: k141_101_79

366. Glycine transport in via sodium symport (periplasm)
   Glycine [periplasm] + Sodium [periplasm] => Glycine [cytosol] + Sodium [cytosol]
   Genes: k141_73_129

367. Guanosine transport in via proton symport (periplasm)
   Guanosine [periplasm] + H+ [periplasm] => Guanosine [cytosol] + H+ [cytosol]
   Genes: k141_157_4

368. Guanosine transport out via proton antiport (periplasm)
   Guanosine [cytosol] + H+ [periplasm] => Guanosine [periplasm] + H+ [cytosol]
   Genes: k141_104_2

369. Glutathione export via ABC system (cytoplasm to periplasm)
   ATP [cytosol] + Reduced glutathione [cytosol] + H2O [cytosol] => ADP [cytosol] + Reduced glutathione [periplasm] + H+ [cytosol] + Phosphate [cytosol]
   Genes: k141_118_62 or (k141_94_45 and k141_94_46)

370. Reduced glutathione via ABC system (periplasm)
   ATP [cytosol] + Reduced glutathione [periplasm] + H2O [cytosol] => ADP [cytosol] + Reduced glutathione [cytosol] + H+ [cytosol] + Phosphate [cytosol]
   Genes: k141_94_146 and k141_94_147 and k141_94_148 and k141_94_149

371. L-isoleucine transport via ABC system (periplasm)
   ATP [cytosol] + H2O [cytosol] + L-Isoleucine [periplasm] => ADP [cytosol] + H+ [cytosol] + L-Isoleucine [cytosol] + Phosphate [cytosol]
   Genes: (k141_125_117 and k141_125_118 and k141_125_119 and k141_125_123) or (k141_154_286 and k141_154_287 and k141_154_288 and k141_154_289) or (k141_125_117 and k141_125_118 and k141_125_119 and k141_125_120 and k141_125_121) or (k141_125_117 and k141_125_118 and k141_125_119 and k141_125_120 and k141_125_123)

372. L-isoleucine transport out via proton antiport (periplasm)
   H+ [periplasm] + L-Isoleucine [cytosol] => H+ [cytosol] + L-Isoleucine [periplasm]
   Genes: k141_0_8

373. L-isoleucine reversible transport via proton symport (periplasm)
   H+ [periplasm] + L-Isoleucine [periplasm] => H+ [cytosol] + L-Isoleucine [cytosol]
   Genes: k141_118_9

374. Inosine transport in via proton symport (periplasm)
   H+ [periplasm] + Inosine [periplasm] => H+ [cytosol] + Inosine [cytosol]
   Genes: k141_157_4 or k141_97_126 or k141_97_132

375. Inosine transport out via proton antiport (perisplasm)
   H+ [periplasm] + Inosine [cytosol] => H+ [cytosol] + Inosine [periplasm]
   Genes: k141_104_2

376. Lactose transport via proton aniport (periplasm)
   H+ [periplasm] + Lactose [cytosol] => H+ [cytosol] + Lactose [periplasm]
   Genes: k141_106_158 or k141_126_122

377. Lactose transport via proton symport (periplasm)
   H+ [periplasm] + Lactose [periplasm] => H+ [cytosol] + Lactose [cytosol]
   Genes: k141_83_25

378. L-leucine transport via ABC system (periplasm)
   ATP [cytosol] + H2O [cytosol] + L-Leucine [periplasm] => ADP [cytosol] + H+ [cytosol] + L-Leucine [cytosol] + Phosphate [cytosol]
   Genes: (k141_125_117 and k141_125_118 and k141_125_119 and k141_125_120) or (k141_125_117 and k141_125_118 and k141_125_119 and k141_125_123) or (k141_125_117 and k141_125_118 and k141_125_119 and k141_83_43) or (k141_154_286 and k141_154_287 and k141_154_288 and k141_154_289) or (k141_125_117 and k141_125_118 and k141_125_119 and k141_125_120 and k141_125_121) or (k141_125_117 and k141_125_118 and k141_125_119 and k141_125_120 and k141_125_123)

379. L-leucine transport out via proton antiport (periplasm)
   H+ [periplasm] + L-Leucine [cytosol] => H+ [cytosol] + L-Leucine [periplasm]
   Genes: k141_0_8 or k141_179_103

380. L-leucine reversible transport via proton symport (periplasm)
   H+ [periplasm] + L-Leucine [periplasm] => H+ [cytosol] + L-Leucine [cytosol]
   Genes: k141_118_9

381. Melibiose transport in via symport (periplasm)
   H+ [periplasm] + Melibiose [periplasm] => H+ [cytosol] + Melibiose [cytosol]
   Genes: k141_101_23 or k141_159_21 or k141_159_22 or k141_83_25

382. Melibiose transport in via antiport (periplasm)
   H+ [periplasm] + Melibiose [cytosol] => H+ [cytosol] + Melibiose [periplasm]
   Genes: k141_106_158

383. L-methionine transport via ABC system (periplasm)
   ATP [cytosol] + H2O [cytosol] + L-Methionine [periplasm] => ADP [cytosol] + H+ [cytosol] + L-Methionine [cytosol] + Phosphate [cytosol]
   Genes: (k141_133_59 and k141_133_60) or (k141_133_58 and k141_133_59 and k141_133_60) or (k141_154_286 and k141_154_287 and k141_154_288 and k141_154_289)

384. L-methionine tranport out via proton antiport (periplasm)
   H+ [periplasm] + L-Methionine [cytosol] => H+ [cytosol] + L-Methionine [periplasm]
   Genes: k141_0_8 or k141_179_103

385. Manganese transport in via permease (no H+)
   Manganese [cytosol] => Manganese [periplasm]
   Genes: k141_179_79

386. Manganese (Mn+2) transport in via proton symport (periplasm)
   H+ [periplasm] + Manganese [periplasm] => H+ [cytosol] + Manganese [cytosol]
   Genes: k141_97_125 or (k141_151_5 and k141_151_6 and k141_151_7)

387. Protoheme transport via ABC system  periplasm to cytosol
   ATP [cytosol] + H2O [cytosol] + Protoheme [periplasm] => ADP [cytosol] + H+ [cytosol] + Protoheme [cytosol] + Phosphate [cytosol]
   Genes: k141_86_13 and k141_86_14 and k141_86_18

388. Protoheme transport via ABC system (periplasm), EC 3.6.3.41
   ATP [cytosol] + H2O [cytosol] + Protoheme [cytosol] => ADP [cytosol] + H+ [cytosol] + Protoheme [periplasm] + Phosphate [cytosol]
   Genes: (k141_126_149 and k141_126_150 and k141_126_151) or (k141_126_147 and k141_126_148 and k141_126_149 and k141_126_150 and k141_126_151)

389. L-phenylalanine reversible transport via proton symport (periplasm)
   H+ [periplasm] + L-Phenylalanine [periplasm] => H+ [cytosol] + L-Phenylalanine [cytosol]
   Genes: k141_125_136 or k141_166_18 or k141_26_16 or k141_73_29

390. L-phenylalanine transport out (periplasm)
   L-Phenylalanine [cytosol] => L-Phenylalanine [periplasm]
   Genes: k141_26_16

391. L-serine reversible transport via proton symport (periplasm)
   H+ [periplasm] + L-Serine [periplasm] => H+ [cytosol] + L-Serine [cytosol]
   Genes: k141_154_148 or k141_45_138

392. L-serine export via facilitated transport
   L-Serine [cytosol] => L-Serine [periplasm]
   Genes: k141_106_147

393. L-serine via sodium symport (periplasm)
   Sodium [periplasm] + L-Serine [periplasm] => Sodium [cytosol] + L-Serine [cytosol]
   Genes: k141_154_119

394. Spermidine transport via ABC system (periplasm), EC 3.6.3.31
   ATP [cytosol] + H2O [cytosol] + Spermidine [periplasm] => ADP [cytosol] + H+ [cytosol] + Phosphate [cytosol] + Spermidine [cytosol]
   Genes: (k141_13_26 and k141_94_76) or (k141_164_32 and k141_164_33) or (k141_164_32 and k141_164_33 and k141_164_35) or (k141_13_26 and k141_13_27 and k141_13_28 and k141_13_29) or (k141_164_32 and k141_164_33 and k141_164_34 and k141_164_35)

395. Spermidine transport out via proton antiport (periplasm)
   H+ [periplasm] + Spermidine [cytosol] => H+ [cytosol] + Spermidine [periplasm]
   Genes: k141_106_116 and k141_106_117

396. L-threonine transport via ABC system (periplasm)
   ATP [cytosol] + H2O [cytosol] + L-Threonine [periplasm] => ADP [cytosol] + H+ [cytosol] + Phosphate [cytosol] + L-Threonine [cytosol]
   Genes: (k141_125_117 and k141_125_118 and k141_125_119 and k141_125_120 and k141_125_121) or (k141_125_117 and k141_125_118 and k141_125_119 and k141_125_120 and k141_125_123)

397. L-threonine efflux transport via proton antiport (periplasm)
   H+ [periplasm] + L-Threonine [cytosol] => H+ [cytosol] + L-Threonine [periplasm]
   Genes: k141_120_56 or k141_94_168

398. L-threonine reversible transport via proton symport (periplasm)
   H+ [periplasm] + L-Threonine [periplasm] => H+ [cytosol] + L-Threonine [cytosol]
   Genes: k141_154_148

399. L-threonine  via sodium symport (periplasm)
   Sodium [periplasm] + L-Threonine [periplasm] => Sodium [cytosol] + L-Threonine [cytosol]
   Genes: k141_154_119

400. L-tryptophan reversible transport via proton symport (periplasm)
   H+ [periplasm] + L-Tryptophan [periplasm] => H+ [cytosol] + L-Tryptophan [cytosol]
   Genes: k141_104_52 or k141_125_136 or k141_154_189 or k141_26_16 or k141_73_29

401. L-tryptophan transport out (periplasm)
   L-Tryptophan [cytosol] => L-Tryptophan [periplasm]
   Genes: k141_26_16

402. L-tyrosine reversible transport via proton symport (periplasm)
   H+ [periplasm] + L-Tyrosine [periplasm] => H+ [cytosol] + L-Tyrosine [cytosol]
   Genes: k141_125_136 or k141_166_18 or k141_26_16 or k141_68_7 or k141_73_29

403. L-tyrosine transport out (periplasm)
   L-Tyrosine [cytosol] => L-Tyrosine [periplasm]
   Genes: k141_26_16

404. L-valine transport via ABC system (periplasm)
   ATP [cytosol] + H2O [cytosol] + L-Valine [periplasm] => ADP [cytosol] + H+ [cytosol] + Phosphate [cytosol] + L-Valine [cytosol]
   Genes: (k141_125_117 and k141_125_118 and k141_125_119 and k141_125_123) or (k141_154_286 and k141_154_287 and k141_154_288 and k141_154_289) or (k141_125_117 and k141_125_118 and k141_125_119 and k141_125_120 and k141_125_121) or (k141_125_117 and k141_125_118 and k141_125_119 and k141_125_120 and k141_125_123)

405. L-valine transport out via proton antiport (periplasm)
   H+ [periplasm] + L-Valine [cytosol] => H+ [cytosol] + L-Valine [periplasm]
   Genes: k141_0_8 or (k141_45_27 and k141_45_28)

406. L-valine reversible transport via proton symport (periplasm)
   H+ [periplasm] + L-Valine [periplasm] => H+ [cytosol] + L-Valine [cytosol]
   Genes: k141_118_9 or (k141_45_27 and k141_45_28)